RA7 (SystemsBioinformatics/pub-data): sucrose biosynthesis I (from photosynthesis)
Organism: Pseudomonas putida KT2440
4 reactions and 6 genes.

reaction | equation | compartment | EC | gene rule | PMID
PHOSGLYPHOS-RXN: phosphoglycerate kinase;3-phosphoglycerate kinase | ATP + 3-phospho-D-glycerate ⇌ ADP + 3-phospho-D-glyceroyl-phosphate | system | 2.7.2.3 | PP_4963 | -
GAPOXNPHOSPHN-RXN: glyceraldehyde-3-phosphate dehydrogenase;glyceraldehyde 3-phosphate dehydrogenase;NAD+-dependent glyceraldehyde-3-phosphate dehydrogenase;NAD-dependent glyceraldehyde-3-phosphate dehydrogenase | D-glyceraldehyde 3-phosphate + NAD+ + phosphate ⇌ 3-phospho-D-glyceroyl-phosphate + NADH + H+ | system | 1.2.1.12 | PP_1009 or PP_2149 | -
PGLUCISOM-RXN: phosphoglucose isomerase;glucose-6-phosphate isomerase;Glucose-6-phosphate isomerase;glucose 6-phosphate isomerase;phosphohexose isomerase | D-glucose-6-phosphate ⇌ beta-D-fructofuranose 6-phosphate | system | 5.3.1.9 | PP_1808 or PP_4701 | -
F16BDEPHOS-RXN: fructose 1,6-bisphosphatase;fructose-1,6-bisphosphatase;fructose-1,6-biphosphate phosphatase | fructose 1,6-bisphosphate + H2O → beta-D-fructofuranose 6-phosphate + phosphate | system | 3.1.3.11 | PP_5040 | -